MAG4 (Sahak212/metabolic_models): peptidoglycan maturation (meso-diaminopimelate containing)
Organism: an organism or community that the file does not name
5 reactions and 5 genes.

reaction | equation | compartment | EC | gene rule | PMID
rxn08892_c0: murein D,D-carboxypeptidase (murein5p5p) (periplasm) | H2O + two linked disacharide pentapeptide murein units (uncrosslinked, middle of chain) <=> D-Alanine + two linked disacharide pentapeptide and tetrapeptide murein units (uncrosslinked, middle of chain) | cytosol | 3.4.16.4 | contig_3_205318_207174 or contig_3_3122_1302 or contig_3_120965_119367 or contig_4_477191_475347 or contig_4_50438_49197 | -
rxn08890_c0: murein D,D-carboxypeptidase (murein5px4p) (periplasm) | D-Alanine + two disacharide linked murein units, tetrapeptide corsslinked tetrapeptide (A2pm->D-ala) (middle of chain) => H2O + two disacharide linked murein units, pentapeptide crosslinked tetrapeptide (A2pm->D-ala) (middle of chain) | cytosol | 3.4.16.4 | contig_3_205318_207174 or contig_3_3122_1302 or contig_3_120965_119367 or contig_4_477191_475347 or contig_4_50438_49197 | -
rxn08891_c0: murein D,D-carboxypeptidase (murein5px4px4p) (periplasm) | D-Alanine + three disacharide linked murein units (tetrapeptide crosslinked tetrapeptide (A2pm->D-ala) & tetrapeptide corsslinked tetrapeptide (A2pm->D-ala)) (middle of chain) => H2O + three disacharide linked murein units (pentapeptide crosslinked tetrapeptide (A2pm->D-ala) tetrapeptide corsslinked tetrapeptide (A2pm->D-ala)) (middle of chain) | cytosol | 3.4.16.4 | contig_3_205318_207174 or contig_3_3122_1302 or contig_3_120965_119367 or contig_4_477191_475347 or contig_4_50438_49197 | -
rxn08893_c0: murein D,D-carboxypeptidase (murein5p4p) (periplasm) | H2O + two linked disacharide pentapeptide and tetrapeptide murein units (uncrosslinked, middle of chain) <=> D-Alanine + two linked disacharide tetrapeptide murein units (uncrosslinked, middle of chain) | cytosol | 3.4.16.4 | contig_3_205318_207174 or contig_3_3122_1302 or contig_3_120965_119367 or contig_4_477191_475347 or contig_4_50438_49197 | -
rxn08894_c0: murein D,D-carboxypeptidase (murein5p3p) (periplasm) | H2O + two linked disacharide pentapeptide and tripeptide murein units (uncrosslinked, middle of chain) <=> D-Alanine + two linked disacharide tetrapeptide and tripeptide murein units (uncrosslinked, middle of chain) | cytosol | 3.4.16.4 | contig_3_205318_207174 or contig_3_3122_1302 or contig_3_120965_119367 or contig_4_477191_475347 or contig_4_50438_49197 | -

Genes: contig_3_205318_207174, contig_3_3122_1302, contig_3_120965_119367, contig_4_477191_475347, contig_4_50438_49197